linamarin degradation in an organism or community that the file does not name
Subsystem of Mada85 (Talon-Jost/SynCom), a genome-scale metabolic model of an organism or community that the file does not name. It holds 15 reactions and 1 gene.

reaction | equation | compartment | EC | gene rule | PMID
rxn00020_c0: cellobiose glucohydrolase | H2O + CELB → 2 beta-D-Glucose | cytosol | 3.2.1.21 | gnl_DSMZ_unitig_0_quiver_consensus_1504673_1503336 | -
rxn00222_c0: cellobiose glucohydrolase | H2O + CELB → 2 D-Glucose | cytosol | 3.2.1.21 | gnl_DSMZ_unitig_0_quiver_consensus_1504673_1503336 | -
rxn09978_c0: beta-glucosidase (methyl-alpha-D-glucoside) | H2O + alpha-Methyl-D-glucoside ⇌ D-Glucose + Methanol | cytosol | 3.2.1.21 | gnl_DSMZ_unitig_0_quiver_consensus_1504673_1503336 | -
rxn09979_c0: beta-glucosidase | H2O + beta-Methylglucoside ⇌ D-Glucose + Methanol | cytosol | 3.2.1.21 | gnl_DSMZ_unitig_0_quiver_consensus_1504673_1503336 | -
rxn03402_c0: beta-D-Glucosyl-2-coumarinate glucohydrolase | H2O + beta-D-Glucosyl-2-coumarinate → D-Glucose + 2-Coumarinate | cytosol | 3.2.1.21 | gnl_DSMZ_unitig_0_quiver_consensus_1504673_1503336 | -
rxn06403_c0: D-Glucoside glucohydrolase | H2O + D-Glucoside → D-Glucose + ROH | cytosol | 3.2.1.21 | gnl_DSMZ_unitig_0_quiver_consensus_1504673_1503336 | -
rxn06823_c0: Cyanoglycoside glucohydrolase | H2O + Cyanoglycoside → D-Glucose + Cyanohydrin | cytosol | 3.2.1.21 | gnl_DSMZ_unitig_0_quiver_consensus_1504673_1503336 | -
rxn15007_c0: cellobiose glucohydrolase | H2O + beta-Cellobiose → 2 beta-D-Glucose | cytosol | 3.2.1.21 | gnl_DSMZ_unitig_0_quiver_consensus_1504673_1503336 | -
rxn15033_c0: cellobiose glucohydrolase | H2O + alpha-Cellobiose → 2 ALPHA-D-GLUCOSE | cytosol | 3.2.1.21 | gnl_DSMZ_unitig_0_quiver_consensus_1504673_1503336 | -
rxn15501_c0: Cyanoglycoside glucohydrolase | H2O + Cyanoglycoside → beta-D-Glucose + Cyanohydrin | cytosol | 3.2.1.21 | gnl_DSMZ_unitig_0_quiver_consensus_1504673_1503336 | -
rxn15502_c0: Cyanoglycoside glucohydrolase | H2O + Cyanoglycoside → Cyanohydrin + ALPHA-D-GLUCOSE | cytosol | 3.2.1.21 | gnl_DSMZ_unitig_0_quiver_consensus_1504673_1503336 | -
rxn15505_c0: beta-D-Glucosyl-2-coumarinate glucohydrolase | H2O + beta-D-Glucosyl-2-coumarinate → beta-D-Glucose + 2-Coumarinate | cytosol | 3.2.1.21 | gnl_DSMZ_unitig_0_quiver_consensus_1504673_1503336 | -
rxn15506_c0: beta-D-Glucosyl-2-coumarinate glucohydrolase | H2O + beta-D-Glucosyl-2-coumarinate → 2-Coumarinate + ALPHA-D-GLUCOSE | cytosol | 3.2.1.21 | gnl_DSMZ_unitig_0_quiver_consensus_1504673_1503336 | -
rxn15575_c0: 1,4-beta-D-Glucan glucohydrolase | H2O + Cellulose → beta-D-Glucose | cytosol | 3.2.1.21 | gnl_DSMZ_unitig_0_quiver_consensus_1504673_1503336 | -
rxn90112_c0: Extracellular cellulose degradation | 499 H2O + Cellulose-e0 → 500 D-Glucose | extracellular space | 3.2.1.21 | gnl_DSMZ_unitig_0_quiver_consensus_1504673_1503336 | -